One subsystem of 550.0 (lanl/friendlyNets), a genome-scale metabolic model of Enterobacter cloacae: 14 reactions and 6 genes.
The model file names no subsystems; reactions are grouped by the subsystem or pathway that their identifiers have in BiGG, VMH, KEGG or MetaCyc, so a group may be only a fragment of its pathway.

- Hexanoyl-CoA + Acetyl-CoA ⇌ 3-Oxooctanoyl-CoA + CoA in the cytosol. Hexanoyl-CoA:acetyl-CoA C-acyltransferase (EC 2.3.1.16), encoded by UYT29899.1 or UYT26732.1 or UYT27873.1.
- (S)-Hydroxydecanoyl-CoA ⇌ (2E)-Decenoyl-CoA + H2O in the cytosol. (S)-Hydroxydecanoyl-CoA hydro-lyase (EC 4.2.1.17, 4.2.1.74), encoded by UYT29900.1.
- (S)-3-Hydroxydodecanoyl-CoA ⇌ (2E)-Dodecenoyl-CoA + H2O in the cytosol. (S)-3-Hydroxydodecanoyl-CoA hydro-lyase (EC 4.2.1.17, 4.2.1.74), encoded by UYT29900.1.
- (S)-3-Hydroxyhexadecanoyl-CoA ⇌ (2E)-Hexadecenoyl-CoA + H2O in the cytosol. (S)-3-Hydroxyhexadecanoyl-CoA hydro-lyase (EC 4.2.1.17, 4.2.1.74), encoded by UYT29900.1.
- Acetyl-CoA + Octanoyl-CoA ⇌ 3-Oxodecanoyl-CoA + CoA in the cytosol. Octanoyl-CoA:acetyl-CoA C-acyltransferase (EC 2.3.1.16), encoded by UYT29899.1 or UYT26732.1 or UYT27873.1 or UYT29899.1 or UYT26732.1 or UYT27873.1.
- Acetyl-CoA + Myristoyl-CoA ⇌ 3-Oxopalmitoyl-CoA + CoA in the cytosol. myristoyl-CoA:acetylCoA C-myristoyltransferase (EC 2.3.1.155, 2.3.1.16), encoded by UYT29899.1 or UYT26732.1 or UYT27873.1.
- (S)-Hydroxyoctanoyl-CoA ⇌ H2O + (2E)-Octenoyl-CoA in the cytosol. (S)-Hydroxyoctanoyl-CoA hydro-lyase (EC 4.2.1.17, 4.2.1.74), encoded by UYT29900.1.
- Acetyl-CoA + Decanoyl-CoA ⇌ 3-Oxododecanoyl-CoA + CoA in the cytosol. Decanoyl-CoA:acetyl-CoA C-acyltransferase (EC 2.3.1.16), encoded by UYT29899.1 or UYT26732.1 or UYT27873.1 or UYT29899.1 or UYT26732.1 or UYT27873.1.
- (S)-Hydroxyhexanoyl-CoA + NAD ⇌ 3-Oxohexanoyl-CoA + NADH + H+ in the cytosol. (S)-Hydroxyhexanoyl-CoA:NAD+ oxidoreductase (EC 1.1.1.211, 1.1.1.35), encoded by UYT29900.1.
- Butyryl-CoA + Acetyl-CoA ⇌ CoA + 3-Oxohexanoyl-CoA in the cytosol. butanoyl-CoA:acetyl-CoA C-butanoyltransferase (EC 2.3.1.16, 2.3.1.9), encoded by UYT30555.1 or UYT27873.1 or UYT29899.1 or UYT26732.1 or UYT27873.1.
- H2O + Palmitoyl-CoA → CoA + H+ + Palmitate in the cytosol. Palmitoyl-CoA hydrolase (EC 3.1.2.2, 3.1.2.22), encoded by UYT28801.1.
- (S)-3-Hydroxytetradecanoyl-CoA ⇌ H2O + (2E)-Tetradecenoyl-CoA in the cytosol. (S)-3-Hydroxytetradecanoyl-CoA hydro-lyase (EC 4.2.1.17, 4.2.1.74), encoded by UYT29900.1.
- (S)-Hydroxyhexanoyl-CoA ⇌ H2O + (2E)-Hexenoyl-CoA in the cytosol. (S)-Hydroxyhexanoyl-CoA hydro-lyase (EC 4.2.1.-, 4.2.1.17, 4.2.1.74), encoded by UYT29900.1.
- Acetyl-CoA + Lauroyl-CoA ⇌ 3-Oxotetradecanoyl-CoA + CoA in the cytosol. Lauroyl-CoA:acetyl-CoA C-acyltransferase (EC 2.3.1.16), encoded by UYT29899.1 or UYT26732.1 or UYT27873.1 or UYT29899.1 or UYT26732.1 or UYT27873.1.

Genes: UYT29899.1, UYT26732.1, UYT27873.1, UYT29900.1, UYT28801.1, UYT30555.1

Subsystem: Fatty acid elongation